. (ModelSEED/MicrobiomeNotebooks): Alanine, aspartate and glutamate metabolism
Organism: [Clostridium] scindens ATCC 35704
15 reactions and 22 genes.
The model file names no subsystems; reactions are grouped by the subsystem or pathway that their identifiers have in BiGG, VMH, KEGG or MetaCyc, so a group may be only a fragment of its pathway.

reaction | equation | compartment | EC | gene rule | PMID
rxn00113_c0: Carbon-dioxide:ammonia ligase (ADP-forming,carbamate-phosphorylating) | H2O + 2 ATP + CO2 + NH3 -> 2 ADP + Phosphate + 3 H+ + Carbamoylphosphate | cytosol | 6.3.4.16, 6.3.4.16- | AHPNMI_12740 | -
rxn00278_c0: L-Alanine:NAD+ oxidoreductase (deaminating) | H2O + NAD + L-Alanine <-> NADH + NH3 + Pyruvate + H+ | cytosol | 1.4.1.1 | AHPNMI_05165 | -
rxn00272_c0: L-Alanine:glyoxylate aminotransferase | L-Alanine + Glyoxalate -> Pyruvate + Glycine | cytosol | 2.6.1.44 | - | -
rxn00262_c0: L-Aspartic acid:oxygen oxidoreductase (deaminating) | H2O + O2 + L-Aspartate -> NH3 + H2O2 + Oxaloacetate | cytosol | 1.4.3.16, 1.4.3.2 | AHPNMI_13370 | -
rxn00260_c0: L-Aspartate:2-oxoglutarate aminotransferase | 2-Oxoglutarate + L-Aspartate <-> L-Glutamate + Oxaloacetate | cytosol | 2.6.1.1 | AHPNMI_05725 or AHPNMI_09805 or AHPNMI_10585 or AHPNMI_17065 or AHPNMI_05725 | -
rxn00555_c0: L-glutamine:D-fructose-6-phosphate isomerase (deaminating) | L-Glutamine + D-fructose-6-phosphate <-> L-Glutamate + D-Glucosamine phosphate | cytosol | 2.6.1.16 | AHPNMI_11940 | -
rxn00182_c0: L-Glutamate:NAD+ oxidoreductase (deaminating) | H2O + NAD + L-Glutamate <-> NADH + NH3 + 2-Oxoglutarate + H+ | cytosol | 1.4.1.2, 1.4.1.3, 1.4.1.4 | AHPNMI_14300 | -
rxn00184_c0: L-Glutamate:NADP+ oxidoreductase (deaminating) | H2O + NADP + L-Glutamate <-> NADPH + NH3 + 2-Oxoglutarate + H+ | cytosol | 1.4.1.3, 1.4.1.4 | AHPNMI_10680 or AHPNMI_14300 or AHPNMI_07535 or AHPNMI_07530 or AHPNMI_12190 | -
rxn00085_c0: L-Glutamate:NADP+ oxidoreductase (transaminating) | NADP + 2 L-Glutamate <-> NADPH + 2-Oxoglutarate + L-Glutamine + H+ | cytosol | 1.4.1.13 | (AHPNMI_07530 or AHPNMI_12190) and AHPNMI_07535 | -
rxn00189_c0: L-Glutamine amidohydrolase | H2O + L-Glutamine -> NH3 + L-Glutamate | cytosol | 3.5.1.2, 3.5.1.38, 6.3.5.4 | AHPNMI_10885 and (AHPNMI_03810 or AHPNMI_07750) and AHPNMI_07745 | -
rxn00187_c0: L-Glutamate:ammonia ligase (ADP-forming) | ATP + NH3 + L-Glutamate -> ADP + Phosphate + L-Glutamine + H+ | cytosol | 6.3.1.2 | AHPNMI_15720 or AHPNMI_02320 or AHPNMI_15720 | -
rxn00802_c0: 2-(Nomega-L-arginino)succinate arginine-lyase (fumarate-forming) | L-Argininosuccinate <-> L-Arginine + Fumarate | cytosol | 4.3.2.1 | AHPNMI_10085 | -
rxn01434_c0: L-Citrulline:L-aspartate ligase (AMP-forming) | ATP + L-Aspartate + Citrulline -> PPi + AMP + 2 H+ + L-Argininosuccinate | cytosol | 6.3.4.5 | AHPNMI_05560 | -
rxn00342_c0: L-Asparagine amidohydrolase | H2O + L-Asparagine -> NH3 + L-Aspartate | cytosol | 3.5.1.1, 3.5.1.38 | AHPNMI_01030 | -
rxn00340_c0: L-Aspartate:ammonia ligase (AMP-forming) | ATP + NH3 + L-Aspartate -> PPi + AMP + 2 H+ + L-Asparagine | cytosol | 6.3.1.1, 6.3.5.4 | - | -

Genes: AHPNMI_13370, AHPNMI_10085, AHPNMI_11940, AHPNMI_14300, AHPNMI_15720, AHPNMI_02320, AHPNMI_12740, AHPNMI_10885, AHPNMI_03810, AHPNMI_07750, AHPNMI_07745, AHPNMI_10680, AHPNMI_07535, AHPNMI_07530, AHPNMI_12190, AHPNMI_05165, AHPNMI_05725, AHPNMI_09805, AHPNMI_10585, AHPNMI_17065, AHPNMI_05560, AHPNMI_01030